# Cardiolipin Biosynthesis CL(i-12:0/i-12:0/a-25:0/a-13:0) (SMP0051153, PW052061)

Organism: Homo sapiens
Category: Disease

## Summary
Cardiolipin (CL) is an important component of the inner mitochondrial membrane where it constitutes about 20% of the total lipid composition. It is essential for the optimal function of numerous enzymes that are involved in mitochondrial energy metabolism. (Wikipedia) Cardiolipin biosynthesis occurs mainly in the mitochondria, but there also exists an alternative synthesis route for CDP-diacylglycerol that takes place in the endoplasmic reticulum. This second route may supplement this pathway. All membrane-localized enzymes are coloured dark green in the image. First, dihydroxyacetone phosphate (or glycerone phosphate) from glycolysis is used by the cytosolic enzyme glycerol-3-phosphate dehydrogenase [NAD(+)] to synthesize sn-glycerol 3-phosphate. Second, the mitochondrial outer membrane enzyme glycerol-3-phosphate acyltransferase esterifies an acyl-group to the sn-1 position of sn-glycerol 3-phosphate to form 1-acyl-sn-glycerol 3-phosphate (lysophosphatidic acid or LPA). Third, the enzyme 1-acyl-sn-glycerol-3-phosphate acyltransferase converts LPA into phosphatidic acid (PA or 1,2-diacyl-sn-glycerol 3-phosphate) by esterifying an acyl-group to the sn-2 position of the glycerol backbone. PA is then transferred to the inner mitochondrial membrane to continue cardiolipin synthesis. Fourth, magnesium-dependent phosphatidate cytidylyltransferase catalyzes the conversion of PA into CDP-diacylglycerol. Fifth, CDP-diacylglycerol--glycerol-3-phosphate 3-phosphatidyltransferase synthesizes phosphatidylglycerophosphate (PGP). Sixth, phosphatidylglycerophosphatase and protein-tyrosine phosphatase dephosphorylates PGP to form phosphatidylglycerol (PG). Last, cardiolipin synthase catalyzes the synthesis of cardiolipin by transferring a phosphatidyl group from a second CDP-diacylglycerol to PG. It requires a divalent metal cation cofactor. Newly synthesized cardiolipins undergo remodeling, a process carried out by the enzyme tafazzin. A mutated tafazzin gene disrupts this post-synthetic remodeling and causes Barth syndrome (BTHS), an X-linked human disease (PMID: 16973164). BTHS patients seem to lack acyl specificity and consequently, many potential cardiolipin species can exist (PMID: 16226238).

## Proteins
Phosphatidate cytidylyltransferase 2 (CDS2, O95674); Cardiolipin synthase (CRLS1, Q9UJA2); CDP-diacylglycerol--glycerol-3-phosphate 3-phosphatidyltransferase, mitochondrial (PGS1, Q32NB8); Glycerol-3-phosphate acyltransferase 1, mitochondrial (GPAM, Q9HCL2); Glycerol-3-phosphate dehydrogenase [NAD(+)], cytoplasmic (GPD1, P21695); Phosphatidylglycerophosphatase and protein-tyrosine phosphatase 1 (PTPMT1, Q8WUK0); 1-acyl-sn-glycerol-3-phosphate acyltransferase epsilon (AGPAT5, Q9NUQ2)

## Metabolites
CDP-DG(a-25:0/a-13:0); CDP-DG(i-12:0/i-12:0); CL(i-12:0/i-12:0/a-25:0/a-13:0); Coenzyme A; Cytidine monophosphate; Cytidine triphosphate; Dihydroxyacetone phosphate; Glycerol 3-phosphate; Hydrogen Ion; Isododecanoyl-CoA; LPA(i-12:0/0:0); NAD; NADH; PA(i-12:0/i-12:0); PG(i-12:0/i-12:0); PGP(i-12:0/i-12:0); Phosphate; Pyrophosphate; Water

## Reactions
1. NADH + Dihydroxyacetone phosphate + Hydrogen Ion => NAD + Glycerol 3-phosphate; catalyst: Glycerol-3-phosphate dehydrogenase [NAD(+)], cytoplasmic (GPD1)
2. Isododecanoyl-CoA + Glycerol 3-phosphate => Coenzyme A + LPA(i-12:0/0:0); catalyst: Glycerol-3-phosphate acyltransferase 1, mitochondrial (GPAM)
3. LPA(i-12:0/0:0) + Isododecanoyl-CoA => Coenzyme A + PA(i-12:0/i-12:0); catalyst: 1-acyl-sn-glycerol-3-phosphate acyltransferase epsilon (AGPAT5)
4. PA(i-12:0/i-12:0) + Cytidine triphosphate => Pyrophosphate + CDP-DG(i-12:0/i-12:0); catalyst: Phosphatidate cytidylyltransferase 2 (CDS2); EC 2.7.7.41
5. CDP-DG(i-12:0/i-12:0) + Glycerol 3-phosphate => Cytidine monophosphate + PGP(i-12:0/i-12:0); catalyst: CDP-diacylglycerol--glycerol-3-phosphate 3-phosphatidyltransferase, mitochondrial (PGS1); EC 2.7.8.5
6. Water + PGP(i-12:0/i-12:0) => PG(i-12:0/i-12:0) + Phosphate; catalyst: Phosphatidylglycerophosphatase and protein-tyrosine phosphatase 1 (PTPMT1)
7. PG(i-12:0/i-12:0) + CDP-DG(a-25:0/a-13:0) => Cytidine monophosphate + CL(i-12:0/i-12:0/a-25:0/a-13:0); catalyst: Cardiolipin synthase (CRLS1)

## Linked pathways
Glycolysis via Dihydroxyacetone phosphate

## References
PMID 16678169, PMID 21173190, PMID 22409430, PMID 18238778, PMID 16460752, PMID 24549054, PMID 7772607, PMID 14702039, PMID 17974005